allOutput (diCenzo-GC/Rhizobium_review_article): Riboflavin metabolism
Organism: an organism or community that the file does not name
9 reactions and 8 genes.
The model file names no subsystems; reactions are grouped by the subsystem or pathway that their identifiers have in BiGG, VMH, KEGG or MetaCyc, so a group may be only a fragment of its pathway.

1. GTP cyclohydrolase II, EC 3.5.4.25
   3 H2O + GTP → PPi + Formate + H+ + 2,5-Diamino-6-(5'-phosphoribosylamino)-4-pyrimidineone  (cytosol)
   Genes: smc00008 or UnknownC
   Note: PROTEIN_ASSOCIATION:(RibBA or UnknownC);KEGG_RID:R00425;PROTEIN_CLASS:3.5.4.25;SUPPORT_LEVEL:Experimental but incomplete;REFERENCES:Yang et al 2002; Yurgel et al 2014;Experimental evidence is consistent with RibBA performing this reaction (Yang et al 2002, Yurgel et al 2014).  However, there appears to be another enzyme capable of complementing for the deletion of ribBA as such a mutant is not a riboflavin auxotroph (Yurgel et al 2014).

2. Diaminohydroxyphosphoribosylaminopyrimidine deaminase, EC 3.5.4.26
   H2O + H+ + 2,5-Diamino-6-(5'-phosphoribosylamino)-4-pyrimidineone → NH3 + 5-Amino-6--5-phosphoribosylaminouracil  (cytosol)
   Genes: smc01772
   Note: PROTEIN_ASSOCIATION:RibD;KEGG_RID:R03459;PROTEIN_CLASS:3.5.4.26;SUPPORT_LEVEL:Experimental;REFERENCES:This study

3. 5-amino-6-(5-phosphoribosylamino)uracil reductase, EC 1.1.1.193
   NADP + 5-Amino-6--5-phosphoribitylaminouracil ⇌ NADPH + H+ + 5-Amino-6--5-phosphoribosylaminouracil  (cytosol)
   Genes: smc01772
   Note: PROTEIN_ASSOCIATION:RibD;KEGG_RID:R03458;PROTEIN_CLASS:1.1.1.193;SUPPORT_LEVEL:Experimental;REFERENCES:This study

4. 5-amino-6-(5-phospho-D-ribitylamino)uracil phosphatase, EC 3.1.3.-, 3.1.3.104
   H2O + 5-Amino-6--5-phosphoribitylaminouracil → Phosphate + H+ + 4--1-D-Ribitylamino-5-aminouracil  (cytosol)
   Genes: UnknownC
   Note: PROTEIN_ASSOCIATION:UnknownC;KEGG_RID:R07280;PROTEIN_CLASS:3.1.3.104;SUPPORT_LEVEL:;REFERENCES:;The enzyme performing this reaction in S. meliloti has not been identified to the best of our knowledge

5. 6,7-dimethyl-8-ribityllumazine synthase, EC 2.5.1.78
   4--1-D-Ribitylamino-5-aminouracil + 3-4-dihydroxy-2-butanone4-phosphate ⇌ 2 H2O + Phosphate + H+ + 6-7-Dimethyl-8--1-D-ribityllumazine  (cytosol)
   Genes: smc01609 or smc01777
   Note: PROTEIN_ASSOCIATION:(RibH2 or RibH1);KEGG_RID:R04457;PROTEIN_CLASS:2.5.1.9;SUPPORT_LEVEL:Predicted;REFERENCES:;Neither RibH1 or RibH2 appeared essential for riboflavin biosynthesis in this TnSeq data, and so it is likely both are functional.

6. Riboflavin synthase, EC 2.5.1.9
   2 6-7-Dimethyl-8--1-D-ribityllumazine → Riboflavin + 4--1-D-Ribitylamino-5-aminouracil  (cytosol)
   Genes: smc01773 or UnknownAB
   Note: PROTEIN_ASSOCIATION:(RibE or UnknownAB);KEGG_RID:R00066;PROTEIN_CLASS:2.5.1.9;SUPPORT_LEVEL:Experimental but incomplete;REFERENCES:Yang et al 2002; This study;The ribE gene appear non-essential unless pSymA and pSymB were absent in this TnSeq study.  This is both consistent with RibE having the annotated function, and with an unidentified enzyme on pSymA or pSymB possibly bypassing the need for RibE.

7. Riboflavin kinase, EC 2.7.1.26
   ATP + Riboflavin ⇌ ADP + FMN  (cytosol)
   Genes: smc00909
   Note: PROTEIN_ASSOCIATION:RibF;KEGG_RID:R00549;PROTEIN_CLASS:2.7.1.26;SUPPORT_LEVEL:Experimental;REFERENCES:This study

8. FMN adenylyltransferase, EC 2.7.7.2
   ATP + FMN → PPi + FAD  (cytosol)
   Genes: smc00909
   Note: PROTEIN_ASSOCIATION:RibF;KEGG_RID:R00161;PROTEIN_CLASS:2.7.7.2;SUPPORT_LEVEL:Experimental;REFERENCES:This study

9. 3,4-Dihydroxy-2-butanone 4-phosphate synthase, EC 4.1.99.12
   D-Ribulose5-phosphate → Formate + H+ + 3-4-dihydroxy-2-butanone4-phosphate  (cytosol)
   Genes: smc00008 or UnknownC
   Note: PROTEIN_ASSOCIATION:(RibBA or UnknownC);KEGG_RID:R07281;PROTEIN_CLASS:4.1.99.12;SUPPORT_LEVEL:Experimental but incomplete;REFERENCES:Yang et al 2002; Yurgel et al 2014;Experimental evidence is consistent with RibBA performing this reaction (Yang et al 2002, Yurgel et al 2014).  However,there appears to be another enzyme capable of complementing for the deletion of ribBA as such a mutant is not a riboflavin auxotroph (Yurgel et al 2014).

Genes: smc00008, UnknownC, smc01772, smc01609, smc01777, smc01773, UnknownAB, smc00909